Gut microbiome atlas model msp_1444: Folate biosynthesis
Organism: Ruminococcaceae bacterium D5 (metagenomic species pangenome msp_1444)
3 reactions.
The model file names no subsystems; reactions are grouped by the subsystem or pathway that their identifiers have in BiGG, VMH, KEGG or MetaCyc, so a group may be only a fragment of its pathway.

1. Tetrahydrofolate:L-glutamate gamma-ligase (ADP-forming), EC 6.3.2.17
   ATP + L-Glutamate + Tetrahydrofolate → ADP + Phosphate + H+ + THF-L-glutamate  (cytosol)

2. 7,8-dihydropteroate:L-glutamate ligase (ADP-forming), EC 6.3.2.12, 6.3.2.17
   ATP + L-Glutamate + Dihydropteroate → ADP + Phosphate + H+ + Dihydrofolate  (cytosol)

3. 2-Amino-4-hydroxy-6-(erythro-1,2,3-trihydroxypropyl), EC 3.1.3.1
   3 H2O + 7,8-Dihydroneopterin 3'-triphosphate → 3 Phosphate + 3 H+ + Dihydroneopterin  (cytosol)